One subsystem of EMBL GEMs Centipeda periodontii DSM 2778, a genome-scale metabolic model of Centipeda periodontii DSM 2778: 16 reactions and 13 genes.
The model file names no subsystems; reactions are grouped by the subsystem or pathway that their identifiers have in BiGG, VMH, KEGG or MetaCyc, so a group may be only a fragment of its pathway.

1. Acetolactate synthase, EC 2.2.1.6
   H+ + 2 Pyruvate → (S)-2-Acetolactate + CO2  (cytosol)
   Genes: WP_006305677.1 or (WP_006305814.1 and WP_040395477.1)

2. Ketol-acid reductoisomerase (2,3-dihydroxy-3-methylbutanoate), EC 1.1.1.86
   (R)-2,3-Dihydroxy-3-methylbutanoate + NADP+ ⇌ (S)-2-Acetolactate + H+ + NADPH  (cytosol)
   Genes: WP_006307657.1

3. Dihydroxy-acid dehydratase (2,3-dihydroxy-3-methylbutanoate), EC 4.2.1.9
   (R)-2,3-Dihydroxy-3-methylbutanoate → 3-Methyl-2-oxobutanoate + H2O  (cytosol)
   Genes: WP_006306332.1

4. 2-isopropylmalate synthase, EC 2.3.3.13
   3-Methyl-2-oxobutanoate + Acetyl-CoA + H2O → 3-Carboxy-3-hydroxy-4-methylpentanoate + CoA + H+  (cytosol)
   Genes: WP_006307220.1

5. 2-isopropylmalate hydratase, EC 4.2.1.33
   2-Isopropylmaleate + H2O ⇌ 3-Carboxy-3-hydroxy-4-methylpentanoate  (cytosol)
   Genes: WP_006307656.1 and WP_040395211.1

6. Valine transaminase, EC 2.6.1.6
   2-Oxoglutarate + L-Valine ⇌ 3-Methyl-2-oxobutanoate + L-Glutamate  (cytosol)
   Genes: WP_040395149.1

7. Isoleucine transaminase, EC 2.6.1.42
   2-Oxoglutarate + L-Isoleucine ⇌ (S)-3-Methyl-2-oxopentanoate + L-Glutamate  (cytosol)
   Genes: WP_040395149.1

8. Leucine transaminase, EC 2.6.1.67
   2-Oxoglutarate + L-Leucine ⇌ 4-Methyl-2-oxopentanoate + L-Glutamate  (cytosol)
   Genes: WP_040395149.1

9. Leucine transaminase (irreversible), EC 2.6.1.67
   4-Methyl-2-oxopentanoate + L-Glutamate → 2-Oxoglutarate + L-Leucine  (cytosol)
   Genes: WP_040394764.1

10. 3-isopropylmalate dehydrogenase, EC 1.1.1.85
   3-Carboxy-2-hydroxy-4-methylpentanoate + NAD+ → 3-Carboxy-4-methyl-2-oxopentanoate + H+ + NADH  (cytosol)
   Genes: WP_040395209.1

11. 2-Oxo-4-methyl-3-carboxypentanoate decarboxylation, EC 1.1.1.85
   3-Carboxy-4-methyl-2-oxopentanoate + H+ → 4-Methyl-2-oxopentanoate + CO2  (cytosol)
   Genes: WP_040395209.1 (can also be spontaneous)

12. 3-isopropylmalate dehydratase, EC 4.2.1.33
   3-Carboxy-2-hydroxy-4-methylpentanoate ⇌ 2-Isopropylmaleate + H2O  (cytosol)
   Genes: WP_006307656.1 and WP_040395211.1

13. L-threonine deaminase, EC 4.3.1.19
   L-Threonine → 2-Oxobutanoate + Ammonium  (cytosol)
   Genes: WP_006306458.1

14. 2-aceto-2-hydroxybutanoate synthase, EC 2.2.1.6
   2-Oxobutanoate + H+ + Pyruvate → (S)-2-Aceto-2-hydroxybutanoate + CO2  (cytosol)
   Genes: (WP_006305677.1 and WP_006307658.1) or (WP_006305814.1 and WP_040395477.1)

15. Ketol-acid reductoisomerase (2-Acetolactate), EC 1.1.1.86
   (S)-2-Aceto-2-hydroxybutanoate + H+ + NADPH ⇌ (R)-2,3-Dihydroxy-3-methylpentanoate + NADP+  (cytosol)
   Genes: WP_006307657.1

16. Dihydroxy-acid dehydratase (2,3-dihydroxy-3-methylpentanoate), EC 4.2.1.9
   (R)-2,3-Dihydroxy-3-methylpentanoate → (S)-3-Methyl-2-oxopentanoate + H2O  (cytosol)
   Genes: WP_006306332.1

Genes: WP_006305677.1, WP_006307658.1, WP_006305814.1, WP_040395477.1, WP_006306332.1, WP_040395149.1, WP_040395209.1, WP_006307656.1, WP_040395211.1, WP_006307220.1, WP_006307657.1, WP_040394764.1, WP_006306458.1

Subsystem: Valine, leucine, and isoleucine metabolism